AGORA2 Helicobacter pylori GAMchJs106B: Phenylalanine metabolism
Organism: Helicobacter pylori GAMchJs106B
10 reactions and 12 genes.
Reactions are grouped by the subsystem they have in other AGORA2 strains.

1. 3-deoxy-D-arabino-heptulosonate 7-phosphate synthetase (DDPA), EC 4.1.2.15
   D-Erythrose 4-phosphate + H2O + Phosphoenolpyruvate → 2-Dehydro-3-deoxy-D-arabino-heptonate 7-phosphate + phosphate  (cytoplasm)
   Genes: unknown gene and HMPREF1431_RS09310 and unknown gene

2. 3-dehydroquinate synthase (DHQS), EC 4.2.3.4
   2-Dehydro-3-deoxy-D-arabino-heptonate 7-phosphate → 3-Dehydroquinate + phosphate  (cytoplasm)
   Genes: HMPREF1431_RS06180 or WP_001971674.1

3. 3-dehydroquinate dehydratase, irreversible (DHQTi), EC 4.2.1.10
   3-Dehydroquinate → 3-Dehydroshikimate + H2O  (cytoplasm)
   Genes: HMPREF1431_RS05575 or WP_000699284.1

4. shikimate dehydrogenase (SHK3Dr), EC 1.1.1.25
   3-Dehydroshikimate + H+ + NADPH ⇌ NADP+ + Shikimate  (cytoplasm)
   Genes: HMPREF1431_RS03935 or WP_002207653.1

5. shikimate kinase (SHKK), EC 2.7.1.71
   ATP + Shikimate → ADP + H+ + Shikimate 5-phosphate  (cytoplasm)
   Genes: 1159059.3.1217_1.peg

6. 3-phosphoshikimate 1-carboxyvinyltransferase (PSCVT), EC 2.5.1.19
   Phosphoenolpyruvate + Shikimate 5-phosphate ⇌ 5-O-(1-Carboxyvinyl)-3-phosphoshikimate + phosphate  (cytoplasm)
   Genes: 1159059.3.22_6.peg

7. chorismate synthase (CHORS), EC 4.2.3.5
   5-O-(1-Carboxyvinyl)-3-phosphoshikimate → chorismate + phosphate  (cytoplasm)
   Genes: 1159059.3.1302_9.peg

8. chorismate mutase (CHORM), EC 5.4.99.5
   chorismate → Prephenate  (cytoplasm)
   Genes: 1159059.3.1310_10_21.peg or 1159059.3.603_10.peg

9. L-arogenate:2-oxoglutarate aminotransferase (LARGNAT), EC 2.6.1.57
   L-Arogenate + Oxaloacetate ⇌ L-aspartate + Prephenate  (cytoplasm)
   Genes: 1159059.3.1310_10_21.peg

10. Phenylalanine Transaminase (PHETA1), EC 2.6.1.1, 2.6.1.42, 2.6.1.5, 2.6.1.57, 2.6.1.58, 2.6.1.9
   2-Oxoglutarate + L-phenylalanine ⇌ L-glutamate + keto-phenylpyruvate  (cytoplasm)
   Genes: 1159059.3.1310_10_21.peg

Genes: 1159059.3.1310_10_21.peg, 1159059.3.603_10.peg, 1159059.3.1302_9.peg, HMPREF1431_RS09310, HMPREF1431_RS06180, WP_001971674.1, HMPREF1431_RS05575, WP_000699284.1, 1159059.3.22_6.peg, HMPREF1431_RS03935, WP_002207653.1, 1159059.3.1217_1.peg